One subsystem of 161 (emmaatlls/git_repository_emma), a genome-scale metabolic model of an organism or community that the file does not name: 7 reactions and 1 gene.
The model file names no subsystems; reactions are grouped by the subsystem or pathway that their identifiers have in BiGG, VMH, KEGG or MetaCyc, so a group may be only a fragment of its pathway.

- 4 Oxopentanoate + ATP + Coenzyme A → 4 Oxopentanoyl CoA + AMP + Diphosphate in the cytosol. Levulinate CoA ligase, no gene assigned.
- 4 Oxopentanoyl CoA + H+ + Nicotinamide adenine dinucleotide - reduced → 4 Hydroxypentanoyl CoA + Nicotinamide adenine dinucleotide in the cytosol. 4 Oxopentanoyl CoA 4 dehydrogenase (NAD), encoded by JKJGDJ_01604.
- 4 Hydroxypentanoyl CoA + ATP → 4 Phosphooxypentanoyl CoA + ADP + H+ in the cytosol. 4 Hydroxypentanoyl CoA kinase, no gene assigned.
- 4 Phosphooxypentanoyl CoA → 3 Pentenoyl CoA + Phosphate in the cytosol. 4 (Phosphooxy pentanoyl CoA mutase, no gene assigned.
- 3 Pentenoyl CoA ⇌ 2 Pentenoyl CoA in the cytosol. 4 (Phosphooxy pentanoyl CoA mutase, no gene assigned.
- 2 Pentenoyl CoA + H2O → 3-Hydroxypentoyl-CoA in the cytosol. 4 (Phosphooxy pentanoyl CoA mutase, no gene assigned.
- 4 Oxopentanoyl CoA + H+ + Nicotinamide adenine dinucleotide phosphate - reduced → 4 Hydroxypentanoyl CoA + Nicotinamide adenine dinucleotide phosphate in the cytosol. 4 Oxopentanoyl CoA 4 dehydrogenase (NADP), encoded by JKJGDJ_01604.

Subsystem: Alternate Carbon, Levulinate Metabolism